Nucleotide metabolism - Demequina sediminis
KEGG pathway dss01232
Organism: Demequina sediminis (Prokaryotes > Bacteria > Actinomycetota > Demequina)
Derived from the reference map by orthology, which does not show that the pathway is active here.
Only part of this genome's gene assignments is listed here.
Class: Pathway map

[Deoxyribonucleotide biosynthesis, ADP/GDP/CDP/UDP => dATP/dGTP/dCTP/dUTP (module M00053, complete in this genome)]
(1) ADP => dADP. dADP + Thioredoxin disulfide + H2O <=> Thioredoxin + ADP (R02017, EC 1.17.4.1). Catalysed by ribonucleoside-diphosphate reductase alpha chain: nrdA (GCM25873_24000); ribonucleoside-diphosphate reductase beta chain: nrdB (GCM25873_24010).
(2) dADP <=> dATP. ATP + dADP <=> ADP + dATP (R01137, EC 2.7.4.6). Catalysed by nucleoside-diphosphate kinase: ndk (GCM25873_12730).
(3) New starting compound: GDP => dGDP. dGDP + Thioredoxin disulfide + H2O <=> GDP + Thioredoxin (R02019, EC 1.17.4.1). Catalysed by ribonucleoside-diphosphate reductase alpha chain: nrdA; ribonucleoside-diphosphate reductase beta chain: nrdB.
(4) dGDP <=> dGTP. ATP + dGDP <=> ADP + dGTP (R01857, EC 2.7.4.6). Catalysed by nucleoside-diphosphate kinase: ndk.
(5) New starting compound: CDP => dCDP. dCDP + Thioredoxin disulfide + H2O <=> Thioredoxin + CDP (R02024, EC 1.17.4.1). Catalysed by ribonucleoside-diphosphate reductase alpha chain: nrdA; ribonucleoside-diphosphate reductase beta chain: nrdB.
(6) dCDP <=> dCTP. ATP + dCDP <=> ADP + dCTP (R02326, EC 2.7.4.6). Catalysed by nucleoside-diphosphate kinase: ndk.
(7) New starting compound: UDP <=> dUDP. dUDP + Thioredoxin disulfide + H2O <=> Thioredoxin + UDP (R02018, EC 1.17.4.1). Catalysed by ribonucleoside-diphosphate reductase alpha chain: nrdA; ribonucleoside-diphosphate reductase beta chain: nrdB.
(8) dUDP <=> dUTP. ATP + dUDP <=> ADP + dUTP (R02331, EC 2.7.4.6). Catalysed by nucleoside-diphosphate kinase: ndk.

[Pyrimidine ribonucleotide biosynthesis, UMP => UDP/UTP,CDP/CTP (module M00052, complete in this genome)]
(1) UMP <=> UDP. ATP + UMP <=> ADP + UDP (R00158, EC 2.7.4.22). Catalysed by uridylate kinase: pyrH (GCM25873_12320).
(2) UDP <=> UTP. ATP + UDP <=> ADP + UTP (R00156, EC 2.7.4.6). Catalysed by nucleoside-diphosphate kinase: ndk.
(3) UTP => CTP. ATP + UTP + Ammonia <=> ADP + Orthophosphate + CTP (R00571, EC 6.3.4.2). Catalysed by CTP synthase: pyrG (GCM25873_10410). Alternatively: ATP + UTP + L-Glutamine + H2O <=> ADP + Orthophosphate + CTP + L-Glutamate (R00573, EC 6.3.4.2). Catalysed by CTP synthase: pyrG.
(4) CTP <=> CDP. ATP + CDP <=> ADP + CTP (R00570, EC 2.7.4.6). Catalysed by nucleoside-diphosphate kinase: ndk.

[Pyrimidine deoxyribonucleotide biosynthesis, UDP => dTTP (module M00938, complete in this genome)]
(1) UDP <=> dUDP. Reaction R02018 (nrdA, nrdB), as in step 7 of module M00053.
(2) dUDP <=> dUTP. Reaction R02331 (ndk), as in step 8 of module M00053.
(3) dUTP => dUMP. dUTP + H2O <=> dUMP + Diphosphate (R02100, EC 3.6.1.23). Catalysed by dUTP diphosphatase: dut (GCM25873_06720).
(4) dUMP => dTMP. dUMP + 5,10-Methylenetetrahydrofolate <=> Dihydrofolate + dTMP (R02101, EC 2.1.1.45). Catalysed by thymidylate synthase: thyA (GCM25873_11930).
(5) dTMP => dTDP. Reaction R02094.
(6) dTDP <=> dTTP. ATP + dTDP <=> ADP + dTTP (R02093, EC 2.7.4.6). Catalysed by nucleoside-diphosphate kinase: ndk.

[Adenine ribonucleotide biosynthesis, IMP => ADP,ATP (module M00049, complete in this genome)]
(1) IMP => N6-(1,2-Dicarboxyethyl)-AMP. GTP + IMP + L-Aspartate <=> GDP + Orthophosphate + N6-(1,2-Dicarboxyethyl)-AMP (R01135, EC 6.3.4.4). Catalysed by adenylosuccinate synthase: purA (GCM25873_20240).
(2) N6-(1,2-Dicarboxyethyl)-AMP => AMP. Reaction R01083.
(3) AMP <=> ADP. ATP + AMP <=> 2 ADP (R00127, EC 2.7.4.3). Catalysed by adenylate kinase: adk (GCM25873_26450).
(4) ADP <=> ATP. ATP + NDP <=> ADP + Nucleoside triphosphate (R00331, EC 2.7.4.6). Catalysed by nucleoside-diphosphate kinase: ndk.

[Guanine ribonucleotide biosynthesis, IMP => GDP,GTP (module M00050, partly present)]
(1) IMP => Xanthosine 5'-phosphate. Reaction R01130.
(2) Xanthosine 5'-phosphate => GMP. Reaction R01230 or R01231.
(3) GMP <=> GDP. ATP + GMP <=> ADP + GDP (R00332, EC 2.7.4.8). Catalysed by guanylate kinase: gmk (GCM25873_07730).
(4) GDP <=> GTP. ATP + GDP <=> ADP + GTP (R00330, EC 2.7.4.6). Catalysed by nucleoside-diphosphate kinase: ndk.

[Further reactions]
* Adenosine => Inosine. Adenosine + H2O <=> Inosine + Ammonia (R01560, EC 3.5.4.4). Catalysed by purine-nucleoside/S-methyl-5'-thioadenosine phosphorylase / adenosine deaminase: GCM25873_11410.
* Inosine <=> Hypoxanthine. Inosine + Orthophosphate <=> Hypoxanthine + alpha-D-Ribose 1-phosphate (R01863, EC 2.4.2.1). Catalysed by purine-nucleoside phosphorylase: GCM25873_15670; purine-nucleoside phosphorylase: deoD (GCM25873_08420); purine-nucleoside/S-methyl-5'-thioadenosine phosphorylase / adenosine deaminase: GCM25873_11410.
* Guanosine <=> Guanine. Guanosine + Orthophosphate <=> Guanine + alpha-D-Ribose 1-phosphate (R02147, EC 2.4.2.1, 2.4.2.15). Catalysed by purine-nucleoside phosphorylase: GCM25873_15670; purine-nucleoside phosphorylase: deoD; purine-nucleoside/S-methyl-5'-thioadenosine phosphorylase / adenosine deaminase: GCM25873_11410; guanosine phosphorylase: GCM25873_15090.
* Adenine <=> AMP. AMP + Diphosphate <=> Adenine + 5-Phospho-alpha-D-ribose 1-diphosphate (R00190, EC 2.4.2.7). Catalysed by adenine phosphoribosyltransferase: apt (GCM25873_12740).
* dGTP => Deoxyguanosine. dGTP + H2O <=> Deoxyguanosine + Triphosphate (R01856, EC 3.1.5.1). Catalysed by dGTPase: dgt (GCM25873_04850), GCM25873_07070.
* Deoxyguanosine <=> Guanine. Deoxyguanosine + Orthophosphate <=> Guanine + 2-Deoxy-D-ribose 1-phosphate (R01969, EC 2.4.2.1). Catalysed by purine-nucleoside phosphorylase: GCM25873_15670; purine-nucleoside phosphorylase: deoD.
* dGMP <=> dGDP. ATP + dGMP <=> ADP + dGDP (R02090, EC 2.7.4.8). Catalysed by guanylate kinase: gmk.
* Uracil => UMP. UMP + Diphosphate <=> Uracil + 5-Phospho-alpha-D-ribose 1-diphosphate (R00966, EC 2.4.2.9). Catalysed by uracil phosphoribosyltransferase: upp (GCM25873_23990); pyrimidine operon attenuation protein / uracil phosphoribosyltransferase: pyrR (GCM25873_07660).
* Deoxyuridine => dUMP. ATP + Deoxyuridine <=> ADP + dUMP (R02099, EC 2.7.1.21). Catalysed by thymidine kinase: GCM25873_13600.
* dCTP => dUTP. dCTP + H2O <=> dUTP + Ammonia (R02325, EC 3.5.4.13). Catalysed by dCTP deaminase: dcd (GCM25873_24200).
* Thymidine => dTMP. ATP + Thymidine <=> ADP + dTMP (R01567, EC 2.7.1.21). Catalysed by thymidine kinase: GCM25873_13600.
* Thymidine <=> Thymine. Thymidine + Orthophosphate <=> Thymine + 2-Deoxy-D-ribose 1-phosphate (R01570, EC 2.4.2.4). Catalysed by thymidine phosphorylase: GCM25873_15750.
* dTTP => dTMP. dTTP + H2O <=> dTMP + Diphosphate (R11323, EC 3.6.1.-). Catalysed by nucleoside triphosphate pyrophosphatase: GCM25873_15640.
* Adenosine <=> Adenine. Adenosine + Orthophosphate <=> Adenine + alpha-D-Ribose 1-phosphate (R01561, EC 2.4.2.1). Catalysed by purine-nucleoside phosphorylase: GCM25873_15670; purine-nucleoside phosphorylase: deoD; purine-nucleoside/S-methyl-5'-thioadenosine phosphorylase / adenosine deaminase: GCM25873_11410.
* Xanthosine <=> Xanthine. Xanthosine + Orthophosphate <=> Xanthine + alpha-D-Ribose 1-phosphate (R02297, EC 2.4.2.1). Catalysed by purine-nucleoside phosphorylase: GCM25873_15670; purine-nucleoside phosphorylase: deoD.
* ATP => dATP. ATP + Formate <=> dATP + CO2 + H2O (R11634, EC 1.1.98.6). Catalysed by ribonucleoside-triphosphate reductase (formate): nrdD (GCM25873_08600).
* GTP => dGTP. GTP + Formate <=> dGTP + CO2 + H2O (R11633, EC 1.1.98.6). Catalysed by ribonucleoside-triphosphate reductase (formate): nrdD.
* UTP => UMP. UTP + H2O <=> UMP + Diphosphate (R00662, EC 3.6.1.-). Catalysed by nucleoside triphosphate pyrophosphatase: GCM25873_15640.
* UTP => dUTP. UTP + Formate <=> dUTP + CO2 + H2O (R11635, EC 1.1.98.6). Catalysed by ribonucleoside-triphosphate reductase (formate): nrdD.
* CTP => CMP. CTP + H2O <=> CMP + Diphosphate (R00515, EC 3.6.1.-). Catalysed by nucleoside triphosphate pyrophosphatase: GCM25873_15640.
* CTP => dCTP. CTP + Formate <=> dCTP + CO2 + H2O (R11636, EC 1.1.98.6). Catalysed by ribonucleoside-triphosphate reductase (formate): nrdD.
* dIDP <=> dITP. ATP + dIDP <=> ADP + dITP (R03530, EC 2.7.4.6). Catalysed by nucleoside-diphosphate kinase: ndk.
* Deoxyinosine <=> Hypoxanthine. Deoxyinosine + Orthophosphate <=> Hypoxanthine + 2-Deoxy-D-ribose 1-phosphate (R02748, EC 2.4.2.1). Catalysed by purine-nucleoside phosphorylase: GCM25873_15670; purine-nucleoside phosphorylase: deoD.
* IDP <=> ITP. ATP + IDP <=> ADP + ITP (R00722, EC 2.7.4.6). Catalysed by nucleoside-diphosphate kinase: ndk.
* dAMP <=> dADP. ATP + dAMP <=> ADP + dADP (R01547, EC 2.7.4.3). Catalysed by adenylate kinase: adk.
* Deoxyadenosine <=> Adenine. Deoxyadenosine + Orthophosphate <=> Adenine + 2-Deoxy-D-ribose 1-phosphate (R02557, EC 2.4.2.1). Catalysed by purine-nucleoside phosphorylase: GCM25873_15670; purine-nucleoside phosphorylase: deoD.

[Modules complete in this genome]
* Adenine ribonucleotide biosynthesis, IMP => ADP,ATP (M00049)
* Pyrimidine ribonucleotide biosynthesis, UMP => UDP/UTP,CDP/CTP (M00052)
* Deoxyribonucleotide biosynthesis, ADP/GDP/CDP/UDP => dATP/dGTP/dCTP/dUTP (M00053)
* Pyrimidine deoxyribonucleotide biosynthesis, UDP => dTTP (M00938)
